One subsystem of blankName (QuantitativeBiology/ai-hackathon-humangem), a genome-scale metabolic model of Homo sapiens: 63 reactions and 59 genes.

1. ATP:(R)-glycerate 3-phosphotransferase, EC 2.7.1.31
   ATP + glycerate -> 3-phospho-D-glycerate + ADP + H+  (cytosol)
   Genes: GLYCTK
   Evidence: PMID 16753811, 216417, 2537226, 6252205
   Rhea 23517, 23516; KEGG R01514; MetaNetX MNXR100328

2. 3-Phospho-D-glycerate:NAD+ 2-oxidoreductase, EC 1.1.1.95
   3-phospho-D-glycerate + NAD+ <-> 3-phosphonooxypyruvate + H+ + NADH  (cytosol)
   Genes: PHGDH or UBAC2
   Evidence: PMID 14645240
   Rhea 12641; KEGG R01513; MetaNetX MNXR102527

3. 3-Phosphoserine:2-oxoglutarate aminotransferase, EC 2.6.1.52
   3-phosphonooxypyruvate + glutamate <-> 3-phosphoserine + AKG  (cytosol)
   Genes: PSAT1
   Evidence: PMID 12633500, 6089514
   Rhea 14329; KEGG R04173; MetaNetX MNXR103225

4. O-phospho-L-serine phosphohydrolase, EC 3.1.3.3
   3-phosphoserine + H2O -> Pi + serine  (cytosol)
   Genes: VPS29 or PSPH
   Evidence: PMID 4307821
   Rhea 21208; KEGG R00582; MetaNetX MNXR103260

5. 5,10-Methylenetetrahydrofolate:glycine hydroxymethyltransferase, EC 2.1.2.1
   serine + THF <-> 5,10-methylene-THF + glycine + H2O  (cytosol)
   Genes: SHMT1
   Evidence: PMID 10762066, 6821365, 8505317
   Rhea 15484, 15481; KEGG R00945; MetaNetX MNXR100142

6. S-Adenosyl-L-methionine:glycine N-methyltransferase, EC 2.1.1.20
   glycine + SAM -> H+ + SAH + sarcosine  (cytosol)
   Genes: GNMT
   Evidence: PMID 9597750
   Rhea 19938, 19937; KEGG R00367; MetaNetX MNXR100391

7. N,N-dimethylglycine,5,6,7,8-tetrahydrofolate:electron-transferflavoprotein oxidoreductase (demethylating,5,10-methylenetetrahydrofolate-forming), EC 1.5.8.4
   formaldehyde + H+ + NADPH + sarcosine <-> dimethylglycine + H2O + NADP+  (cytosol)
   Genes: PDPR or DMGDH
   Rhea 52856; KEGG R01565; MetaNetX MNXR107055

8. L-Arginine:glycine amidinotransferase, EC 2.1.4.1
   arginine + glycine <-> guanidinoacetate + ornithine  (cytosol)
   Genes: GATM
   Evidence: PMID 15465786, 9148748
   Rhea 13201; KEGG R00565; MetaNetX MNXR106585

9. Formation of Hexanoyl-Glycine, EC 2.3.1.13
   glycine + hexanoyl-CoA -> CoA + H+ + Hexanoyl-Glycine  (cytosol)
   Genes: GLYAT
   Evidence: PMID 500826, 8283379, 22133302, 8725270

10. Formation of Suberyl-Glycine, EC 2.3.1.13
   glycine + Suberyl Coenzyme A -> CoA + H+ + Suberyl-Glycine  (cytosol)
   Genes: GLYAT
   Evidence: PMID 2775902, 947635

11. L-serine ammonia-lyase, EC 4.3.1.17, 4.3.1.19
   serine -> H+ + NH3 + pyruvate  (cytosol)
   Genes: SDS or SDSL or SRR
   Evidence: PMID 4433562
   Rhea 19169; KEGG R00220; MetaNetX MNXR104339

12. L-Serine:pyruvate aminotransferase, EC 2.6.1.51
   pyruvate + serine -> alanine + hydroxypyruvate  (cytosol)
   Genes: AGXT
   Evidence: PMID 10347152, 6469715
   Rhea 22852; KEGG R00585; MetaNetX MNXR104504

13. MAR04199, EC 3.5.1.14
   H2O + N-acetyl-L-alanine <-> acetate + alanine  (cytosol)
   Genes: ACY1
   Evidence: PMID 9518469
   MetaNetX MNXR103710

14. MAR04937, EC 2.3.2.2
   alanine + GSH <-> cys-gly + gamma-L-glutamyl-L-alanine  (cytosol)
   Genes: GGT5 or GGT1 or GGTLC2 or GGT7 or GGT6 or GGTLC3
   Evidence: PMID 7892271, 7892271, 7892271, 7892271, 7892271, 7892271, 7892271, 7892271, 7892271, 7892271
   MetaNetX MNXR103513

15. hydroxypyruvate aldose-ketose-isomerase, EC 5.3.1.22
   hydroxypyruvate -> 2-hydroxy-3-oxopropanoate  (cytosol)
   Genes: HYI
   Rhea 11953, 11952; KEGG R01394; MetaNetX MNXR100692

16. L-serine hydro-lyase, EC 4.3.1.17, 4.3.1.19
   serine -> dehydroalanine + H2O  (cytosol)
   Genes: SDS or SDSL or SRR
   Evidence: PMID 4433562
   Rhea 40663; KEGG R00590; MetaNetX MNXR104344

17. 2-aminoacrylate aminohydrolase, EC 4.3.1.17, 4.3.1.19
   dehydroalanine + H2O -> H+ + NH3 + pyruvate  (cytosol)
   Genes: SDS or SDSL or SRR
   Evidence: PMID 15618015, 4156834
   KEGG R08698; MetaNetX MNXR94778

18. ATP:(R)-glycerate 3-phosphotransferase, EC 2.7.1.31
   ATP + glycerate -> 3-phospho-D-glycerate + ADP + H+  (mitochondria)
   Genes: GLYCTK
   Evidence: PMID 16753811, 216417, 2537226, 6252205
   Rhea 23517, 23516; KEGG R01514; MetaNetX MNXR100328

19. MAR03750, EC 2.3.1.13
   CoA + H+ + isobutyrylglycine <-> glycine + isobutyryl-CoA  (mitochondria)
   Genes: GLYAT or GLYATL2 or GLYATL1
   Evidence: PMID 3707752
   MetaNetX MNXR103672

20. MAR03771, EC 2.3.1.13
   CoA + H+ + isovalerylglycine <-> glycine + isovaleryl-CoA  (mitochondria)
   Genes: GLYAT or GLYATL2 or GLYATL1
   Evidence: PMID 3707752
   MetaNetX MNXR103670

21. MAR03772, EC 2.3.1.13
   3-methylcrotonoylglycine + CoA + H+ <-> 3-methylcrotonyl-CoA + glycine  (mitochondria)
   Genes: GLYAT or GLYATL2 or GLYATL1
   Evidence: PMID 657530, 11406611
   MetaNetX MNXR103609

22. 3-methylbutanoyl-CoA:electron-transfer flavoprotein 2,3-oxidoreductase, EC 1.3.8.4, 1.3.8.5
   3-methylcrotonyl-CoA + FADH2 <-> FAD + isovaleryl-CoA  (mitochondria)
   Genes: IVD or ACADSB
   Evidence: PMID 3597357, 9214289
   KEGG R04095; MetaNetX MNXR95318

23. MAR03782, EC 2.3.1.13
   2-methylbutyryl-CoA + glycine <-> 2-methylbutyrylglycine + CoA + H+  (mitochondria)
   Genes: GLYAT or GLYATL2 or GLYATL1
   Evidence: PMID 3707752
   MetaNetX MNXR103671

24. Acetyl-CoA:glycine C-acetyltransferase, EC 2.3.1.29
   CoA + L-2-amino-3-oxobutanoic acid <-> acetyl-CoA + glycine  (mitochondria)
   Genes: GCAT
   Rhea 20739, 20736; KEGG R00371; MetaNetX MNXR100313

25. MAR03794, EC 2.3.1.1
   CoA + H+ + N-acetyl-L-alanine <-> acetyl-CoA + alanine  (mitochondria)
   Genes: NAGS
   Evidence: PMID 12594532, 12459178
   MetaNetX MNXR103592

26. Acetylation of Glycine
   acetyl-CoA + glycine -> CoA + H+ + Acetyl-Glycine  (mitochondria)
   Evidence: PMID 24816252

27. Acetylation of Threonine
   acetyl-CoA + threonine -> CoA + H+ + Acetyl-Threonine  (mitochondria)
   Evidence: PMID 24816252

28. Acetylation of Homoserine
   acetyl-CoA + homoserine -> CoA + H+ + Acetylhomoserine  (mitochondria)
   Evidence: PMID 24816252

29. L-Alanine:glyoxylate aminotransferase, EC 2.6.1.44
   alanine + glyoxalate -> glycine + pyruvate  (mitochondria)
   Genes: AGXT2 or AGXT
   Rhea 24248; KEGG R00369; MetaNetX MNXR95618

30. MAR03939, EC 2.3.1.37
   2-amino-3-oxoadipate + CoA <-> glycine + succinyl-CoA  (mitochondria)
   Genes: ALAS1 or ALAS2 or CPNE7
   Evidence: PMID 7592562
   KEGG R00831

31. succinyl-CoA:glycine C-succinyltransferase (decarboxylating), EC 2.3.1.37
   glycine + H+ + succinyl-CoA -> 5-aminolevulinate + CO2 + CoA  (mitochondria)
   Genes: ALAS1 or ALAS2 or CPNE7
   Evidence: PMID 7592562
   Rhea 12922, 12921; KEGG R00830; MetaNetX MNXR95695

32. 5,10-Methylenetetrahydrofolate:glycine hydroxymethyltransferase, EC 2.1.2.1
   5,10-methylene-THF + glycine + H2O <-> serine + THF  (mitochondria)
   Genes: SHMT2
   Evidence: PMID 10762066, 6821365, 8505317
   Rhea 15484, 15481; KEGG R00945; MetaNetX MNXR100142

33. MAR08434, EC 1.8.1.4, 2.1.2.10
   S-aminomethyldihydrolipoamide [mitochondria] + THF [mitochondria] -> [protein]-N6-(dihydrolipoyl)lysine [cytosol] + 5,10-methylene-THF [mitochondria] + H+ [mitochondria] + NH3 [mitochondria]
   Genes: GCSH and AMT
   Evidence: PMID 24798336
   Rhea 16945; MetaNetX MNXR100067

34. MAR08433, EC 1.8.1.4, 2.1.2.10
   [protein]-N6-(lipoyl)lysine [cytosol] + glycine [mitochondria] + H+ [mitochondria] -> CO2 [mitochondria] + S-aminomethyldihydrolipoamide [mitochondria]
   Genes: GCSH and GLDC
   Evidence: PMID 24798336
   Rhea 24304; MetaNetX MNXR100066

35. Formation of Propionyl-Glycine, EC 2.3.1.13
   glycine + propanoyl-CoA <-> CoA + H+ + Propionyl-Glycine  (mitochondria)
   Genes: GLYAT
   Note: https://www.springer.com/gp/book/9789400957800

36. Formation of Tiglylglycine, EC 2.3.1.13
   glycine + tiglyl-CoA <-> CoA + H+ + Tiglyl Glycine  (mitochondria)
   Genes: GLYAT
   Note: https://www.springer.com/gp/book/9789400957800

37. MAR03752, EC 1.3.8.5, 1.3.8.1, 1.3.99.12
   FADH2 + methacrylyl-CoA <-> FAD + isobutyryl-CoA  (mitochondria)
   Genes: ACADS or ACADSB
   Evidence: PMID 12855692, 6401712, 6874697, 3597357
   KEGG R02660

38. MAR03784, EC 1.3.8.5, 1.3.8.1, 1.3.99.12
   2-methylbutyryl-CoA + FAD <-> FADH2 + tiglyl-CoA  (mitochondria)
   Genes: ACADS or ACADSB
   Evidence: PMID 6401712
   KEGG R03172; MetaNetX MNXR108000

39. sarcosine:oxygen oxidoreductase (demethylating), EC 1.5.3.1, 1.5.99.1
   FAD + H2O + sarcosine -> FADH2 + formaldehyde + glycine  (peroxisome)
   Genes: SARDH or PIPOX
   Rhea 13314, 13313; KEGG R00610

40. glycine:oxygen oxidoreductase (deaminating), EC 1.4.3.3
   FAD + glycine + H2O -> FADH2 + glyoxalate + H+ + NH3  (peroxisome)
   Genes: DAO
   Rhea 11532; KEGG R00366; MetaNetX MNXR100352

41. L-Alanine:glyoxylate aminotransferase, EC 2.6.1.44
   alanine + glyoxalate -> glycine + pyruvate  (peroxisome)
   Genes: AGXT
   Rhea 24248; KEGG R00369; MetaNetX MNXR95618

42. L-Serine:pyruvate aminotransferase, EC 2.6.1.51
   pyruvate + serine -> alanine + hydroxypyruvate  (peroxisome)
   Genes: AGXT
   Rhea 22852; KEGG R00585; MetaNetX MNXR104504

43. aminoacetone:oxygen oxidoreductase(deaminating), EC 1.4.3.21
   aminoacetone + H2O + O2 -> H+ + H2O2 + methylglyoxal + NH3  (cytosol)
   Genes: AOC3
   Rhea 28186; KEGG R02529; MetaNetX MNXR95149

44. (R)-Lactaldehyde:NAD+ oxidoreductase, EC 1.1.1.79, 1.1.1.81
   H+ + methylglyoxal + NADH -> D-lactaldehyde + NAD+  (cytosol)
   Genes: GRHPR
   Rhea 24528; KEGG R02527; MetaNetX MNXR101008

45. MAR03860
   H+ + L-2-amino-3-oxobutanoic acid -> aminoacetone + CO2  (mitochondria)
   Rhea 25653; KEGG R03758; MetaNetX MNXR95851

46. MAR04584, EC 2.7.3.2
   ATP + creatine <-> ADP + creatine-phosphate + H+  (cytosol)
   Genes: CKM or CKMT2 or CKB or CKMT1A or CKMT1B

47. MAR04696, EC 1.1.99.1
   choline + NAD+ -> betaine_aldehyde + H+ + NADH  (cytosol)
   Genes: CHDH
   Rhea 33051; KEGG R08557; MetaNetX MNXR96697

48. p-cumic alcohol:NAD+ oxidoreductase, EC 1.2.1.8
   betaine_aldehyde + H2O + NAD+ -> betaine + 2 H+ + NADH  (cytosol)
   Genes: ALDH7A1
   Evidence: PMID 10505788, 7646513
   Rhea 15305; KEGG R02565; MetaNetX MNXR96237

49. Trimethylaminoacetate:L-homosysteine S-methyltransferase, EC 2.1.1.5
   betaine + homocysteine -> dimethylglycine + methionine  (cytosol)
   Genes: BHMT2 or BHMT
   Rhea 22336; KEGG R02821; MetaNetX MNXR96250

50. p-Cumic alcohol:NADP+ oxidoreductase, EC 1.2.1.8
   betaine_aldehyde + H2O + NADP+ -> betaine + 2 H+ + NADPH  (cytosol)
   Genes: ALDH7A1
   Evidence: PMID 10505788, 7646513
   Rhea 30067; KEGG R02566; MetaNetX MNXR96238

51. Dihydrolipoamide:NAD+ oxidoreductase, EC 1.8.1.4, 2.1.2.10
   H+ + lipoamide + NADH <-> dihydrolipoamide + NAD+  (mitochondria)
   Genes: DLD
   Evidence: PMID 2643922
   Rhea 33059; KEGG R01698; MetaNetX MNXR100066

52. MAR08439, EC 1.5.8.4
   dimethylglycine + FAD + H2O -> FADH2 + formaldehyde + sarcosine  (mitochondria)
   Genes: DMGDH
   MetaNetX MNXR97521

53. MAR08441, EC 1.1.99.1
   choline + FAD -> betaine_aldehyde + FADH2  (mitochondria)
   Genes: CHDH
   MetaNetX MNXR96702

54. p-cumic alcohol:NAD+ oxidoreductase, EC 1.2.1.8
   betaine_aldehyde + H2O + NAD+ -> betaine + 2 H+ + NADH  (mitochondria)
   Genes: ALDH7A1
   Rhea 15305; KEGG R02565; MetaNetX MNXR96237

55. ATP:L-homoserine O-phosphotransferase, EC 2.7.1.39
   ATP + homoserine -> ADP + H+ + O-phospho-L-homoserine  (cytosol)
   Rhea 13985; KEGG R01771; MetaNetX MNXR100737

56. O-phospho-L-homoserine phosphate-lyase (adding water, EC 4.2.3.1
   H2O + O-phospho-L-homoserine -> Pi + threonine  (cytosol)
   Genes: THNSL1
   Rhea 10840; KEGG R01466; MetaNetX MNXR104846

57. L-threonine acetaldehyde-lyase (glycine-forming)
   threonine -> acetaldehyde + glycine  (cytosol)
   Rhea 19625; KEGG R00751; MetaNetX MNXR104833

58. L-threonine ammonia-lyase (2-oxobutanoate-forming), EC 4.3.1.19
   threonine -> 2-oxobutyrate + H+ + NH3  (cytosol)
   Genes: SDS or SDSL
   Rhea 22108; KEGG R00996; MetaNetX MNXR104714

59. MAR08442, EC 1.2.7.2
   2-oxobutyrate + CoA + NAD+ -> CO2 + NADH + propanoyl-CoA  (cytosol)
   MetaNetX MNXR102133

60. Tetrahydrofolate:L-glutamate gamma-ligase (ADP-forming), EC 6.3.2.17
   6 ATP + 6 glutamate + THF -> 6 ADP + 6 H+ + 6 Pi + THF-hexaglutamate  (cytosol)
   Genes: FPGS
   Evidence: PMID 16859665, 2645826, 2695555, 7027025, 7142207
   KEGG R00942; MetaNetX MNXR105464

61. tetrahydropteroyl-poly-gamma-glutamate gamma-glutamylhydrolase, EC 3.4.19.9
   6 H2O + THF-hexaglutamate -> 6 glutamate + THF  (cytosol)
   Genes: GGH
   Evidence: PMID 12909365, 16859665, 17171578
   Rhea 56784; KEGG R04242; MetaNetX MNXR105465

62. glycolate:NADP+ oxidoreductase, EC 1.1.1.79, 1.1.1.81
   glyoxalate + H+ + NADPH <-> glycolate + NADP+  (cytosol)
   Genes: GRHPR
   Rhea 10992; KEGG R00465; MetaNetX MNXR100332

63. glycolate:oxygen 2-oxidoreductase, EC 1.1.3.15
   glycolate + O2 -> glyoxalate + H2O2  (cytosol)
   Genes: HAO1 or HAO2
   Rhea 25311; KEGG R00475; MetaNetX MNXR100338

Genes: GLYCTK, GLYAT, GLYATL2, GLYATL1, ACADS, ACADSB, IVD, NAGS, PHGDH, UBAC2, PSAT1, VPS29, PSPH, SHMT1, GCAT, SARDH, PIPOX, AOC3, GRHPR, SDS, SDSL, SRR, GNMT, ALAS1, ALAS2, CPNE7, AGXT, ACY1, HYI, GATM, CKM, CKMT2, CKB, CKMT1A, CKMT1B, CHDH, ALDH7A1, BHMT2, BHMT, PDPR, DMGDH, AGXT2, DAO, SHMT2, GGT5, GGT1, GGTLC2, GGT7, GGT6, GGTLC3, FPGS, GGH, DLD, HAO1, HAO2, GCSH, GLDC, AMT, THNSL1

Subsystem: Glycine, serine and threonine metabolism